Methane metabolism in Campylobacter jejuni subsp jejuni 140 16
Subsystem of AGORA2 Campylobacter jejuni subsp jejuni 140 16, a genome-scale metabolic model of Campylobacter jejuni subsp jejuni 140 16, version 2.01. It holds 3 reactions and 2 genes.

- alpha,beta-Dihydroxyethyl-ThDP + formaldehyde ⇌ glycerone + H+ + Thiamine diphosphate in the cytosol. alpha,beta-Dihydroxyethyl-TPP:formaldehyde glycolaldehydetransferase, encoded by WP_002858717.1.
- formaldehyde + D-xylulose 5-phosphate(2-) ⇌ glycerone + Glyceraldehyde 3-phosphate in the cytosol. D-Xylulose-5-phosphate:formaldehyde glycolaldehydetransferase, encoded by WP_002858717.1.
- 5,10-Methylenetetrahydromethanopterin + NADP+ ⇌ 5,10-Methenyl-5,6,7,8-tetrahydromethanopterin + NADPH in the cytosol. 5,10-Methylenetetrahydromethanopterin: NADP+ Oxidoreductase, encoded by WP_002851452.1.

Genes: WP_002858717.1, WP_002851452.1